Sphingolipid metabolism in Homo sapiens
Subsystem of HOP92 (SysBioChalmers/EnzymeConstrained_humanModels), a genome-scale metabolic model of Homo sapiens. It holds 110 reactions and 100 genes.

1. HMR_0735, EC 2.7.8.27
   ceramide pool + PC-LD pool → 1,2-diacylglycerol-LD-TAG pool + SM pool  (Golgi apparatus)
   Genes: SGMS2 or SGMS1
   Evidence: PMID 17449912, 14976195, 14685263, 4339164, 4817756

2. HMR_0738, EC 2.3.1.50
   H+ + palmitoyl-CoA + serine → 3-dehydrosphinganine + CO2 + CoA  (cytosol)
   Genes: SPTLC1 and SPTLC2 and SPTLC3
   Evidence: PMID 17023427, 9363775, 17331073, 11242114, 10722674, 12704216, 1317856

3. HMR_0741, EC 1.1.1.102
   3-dehydrosphinganine + H+ + NADPH → NADP+ + sphinganine  (cytosol)
   Genes: KDSR
   Evidence: PMID 15328338, 1317856

4. HMR_0744, EC 2.7.1.91
   ATP + sphinganine → ADP + H+ + sphinganine-1-phosphate  (cytosol)
   Genes: SPHK2 or DBP or SPHK1
   Evidence: PMID 10947957, 10751414, 10802064, 11410609, 2061324

5. HMR_0746, EC 3.1.3.4
   H2O + sphinganine-1-phosphate → Pi + sphinganine  (cytosol)
   Genes: PLPP1 or LPIN2 or LPIN3 or LPIN1 or PLPP2 or PLPP3
   Evidence: PMID 12411432, 12815058, 7575445

6. Sphingosine N-Acyltransferase, EC 2.3.1.24
   acyl-CoA-LD-SM pool + sphinganine → CoA + dihydroceramide pool + H+  (cytosol)
   Genes: CERS5 or CERS2 or CERS6
   Evidence: PMID 16793762, 16100120, 18165233, 1317856, 9655376

7. HMR_0715, EC 1.14.-.-
   dihydroceramide pool + H+ + NADPH + O2 → H2O + NADP+ + phytoceramide pool  (cytosol)
   Genes: DEGS1
   Evidence: PMID 15063729

8. HMR_0716, EC 3.5.1.23
   H+ + H2O + phytoceramide pool → fatty acid-LD-SM pool + phytosphingosine  (cytosol)
   Genes: ACER3 or ASAH1
   Evidence: PMID 11356846

9. Ceramidase, EC 3.5.1.23
   dihydroceramide pool + H+ + H2O ⇌ fatty acid-LD-SM pool + sphinganine  (cytosol)
   Genes: ACER3 or ASAH1
   Evidence: PMID 12133002, 4475632, 5810070

10. HMR_0754, EC 1.14.-.-
   dihydroceramide pool + H+ + NADPH + O2 → ceramide pool + 2 H2O + NADP+  (cytosol)
   Genes: DEGS1
   Evidence: PMID 11937514, 9188692, 16137923, 9312549, 9677340, 8449895, 10880336, 10722759

11. HMR_0736, EC 2.7.8.27
   ceramide pool + PC-LD pool → 1,2-diacylglycerol-LD-TAG pool + SM pool  (cytosol)
   Genes: SGMS2 or SGMS1
   Evidence: PMID 17449912, 14685263, 19233134, 4339164, 4817756, 17982138

12. Sphingomyelin Phosphodiesterase, EC 3.1.4.12
   H2O + SM pool → ceramide pool + H+ + phosphocholine  (cytosol)
   Genes: SMPD2 or SMPD4 or SMPD1
   Evidence: PMID 10823942, 12885774, 37279

13. Sphingosine N-Acyltransferase, EC 2.3.1.24
   ceramide pool + CoA + H+ → acyl-CoA-LD-SM pool + sphingosine  (cytosol)
   Genes: CERS5 or CERS2 or CERS6
   Evidence: PMID 17713573, 1317856, 9655376

14. HMR_0773, EC 2.7.1.91
   ATP + sphingosine → ADP + H+ + sphingosine-1-phosphate  (cytosol)
   Genes: SPHK2 or DBP or SPHK1
   Evidence: PMID 10947957, 10751414, 10802064, 11410609, 2061324

15. HMR_0775, EC 3.1.3.4
   H2O + sphingosine-1-phosphate → Pi + sphingosine  (cytosol)
   Genes: PLPP1 or LPIN2 or LPIN3 or LPIN1 or PLPP2 or PLPP3
   Evidence: PMID 9705349

16. HMR_0779, EC 4.1.2.27
   sphingosine-1-phosphate → ethanolamine-phosphate + hexadecenal  (cytosol)
   Genes: SGPL1
   Evidence: PMID 18558101, 11018465, 2061324, 5432798

17. HMR_0748, EC 4.1.2.27
   ethanolamine-phosphate + hexadecanal → sphinganine-1-phosphate  (cytosol)
   Genes: SGPL1
   Evidence: PMID 8558101, 11018465, 2061324, 5432798

18. HMR_0781, EC 1.3.1.27
   H+ + hexadecenal + NADPH → hexadecanal + NADP+  (cytosol)

19. HMR_0760, EC 2.7.1.138
   ATP + ceramide pool → ADP + ceramide-1P pool + H+  (cytosol)
   Genes: CERK
   Evidence: PMID 11956206

20. Phosphatidate Phosphatase, EC 3.1.3.4
   ceramide-1P pool + H2O → ceramide pool + Pi  (cytosol)
   Genes: PLPP1 or LPIN2 or PLPPR2 or PLPPR3 or LPIN3 or LPIN1 or PLPP2 or PLPP5 or PLPP3 or PLPP4
   Evidence: PMID 8403799

21. Ceramide Glucosyltransferase, EC 2.4.1.80
   ceramide pool + UDP-glucose → glucosylceramide pool + H+ + UDP  (cytosol)
   Genes: UGCG
   Evidence: PMID 10856719

22. HMR_0762, EC 3.2.1.45
   glucosylceramide pool + H2O → ceramide pool + glucose  (cytosol)
   Genes: GBA2 or GBA1
   Evidence: PMID 12133002, 4475632, 5810070

23. Sphingomyelin Deacylase
   H2O + SM pool → sphingosylphosphorylcholine + R Total  (cytosol)
   Evidence: PMID 12069827

24. HMR_8246, EC 3.1.4.12
   H2O + sphingosylphosphorylcholine → H+ + phosphocholine + sphingosine  (cytosol)
   Genes: SMPD2 or SMPD4 or SMPD1

25. HMR_8219
   dihydroceramide pool + NADP+ → ceramide pool + H+ + NADPH  (cytosol)
   Genes: DEGS1

26. HMR_8220
   dihydroceramide pool + FAD → ceramide pool + FADH2  (cytosol)
   Genes: DEGS1

27. Phosphatidate Phosphatase, EC 3.1.3.4
   H2O + sphingosine-1-phosphate → Pi + sphingosine  (extracellular)
   Genes: PLPP1 or PLPP2 or PLPP3
   Evidence: PMID 9705349

28. HMR_8147, EC 2.4.1.-
   glucosylceramide pool + UDP-galactose → H+ + LacCer pool + UDP  (Golgi apparatus)
   Genes: B3GNT3

29. HMR_8148, EC 2.4.1.228
   LacCer pool + UDP-galactose → globotriaosylceramide + H+ + UDP  (Golgi apparatus)
   Genes: A4GALT

30. HMR_8149, EC 2.4.1.79
   globotriaosylceramide + UDP-N-acetyl-D-galactosamine → globoside + H+ + UDP  (Golgi apparatus)
   Genes: B3GALNT1

31. HMR_8150, EC 2.4.1.-
   globoside + UDP-galactose → galactosylgloboside + H+ + UDP  (Golgi apparatus)
   Genes: B3GALT5

32. HMR_8151, EC 2.4.1.-
   galactosylgloboside + UDP-N-acetylglucosamine → glcnac-gal-globoside + H+ + UDP  (Golgi apparatus)
   Genes: B3GNT3

33. HMR_8152, EC 2.4.1.-
   glcnac-gal-globoside + UDP-galactose → gal-glcnac-gal-globoside + H+ + UDP  (Golgi apparatus)
   Genes: B3GNT3

34. HMR_8155, EC 2.4.99.4
   CMP-N-acetylneuraminate + galactosylgloboside → CMP + H+ + sialyl-galactosylgloboside  (Golgi apparatus)
   Genes: ST3GAL1 or ST3GAL4 or ST3GAL2

35. HMR_8156, EC 2.4.99.-
   CMP-N-acetylneuraminate + sialyl-galactosylgloboside → CMP + H+ + sialyl(1,3)-sialyl(2,6)-galactosylgloboside  (Golgi apparatus)
   Genes: ST6GALNAC2

36. HMR_8159, EC 2.4.99.-
   CMP-N-acetylneuraminate + sialyl-galactosylgloboside → CMP + H+ + sialyl(2,3)-sialyl(2,6)-galactosylgloboside  (Golgi apparatus)
   Genes: ST6GALNAC2

37. HMR_8162, EC 2.4.99.8
   CMP-N-acetylneuraminate + sialyl-galactosylgloboside → CMP + disialylgalactosylgloboside + H+  (Golgi apparatus)
   Genes: ST8SIA1

38. HMR_8194, EC 2.4.1.-
   globoside + N-acetylgalactosamine → beta-GalNAc-globoside + H2O  (Golgi apparatus)
   Genes: B3GNT3

39. HMR_8198, EC 2.4.1.88
   globoside + UDP-N-acetyl-D-galactosamine → alpha-GalNAc-globoside + H+ + UDP  (Golgi apparatus)
   Genes: GBGT1

40. HMR_8249, EC 2.4.1.-
   globotriaosylceramide + UDP-galactose → galthcrm heparan sulfate + H+ + UDP  (Golgi apparatus)
   Genes: B3GNT3

41. HMR_8250, EC 2.4.1.-
   galthcrm heparan sulfate + UDP-galactose → galgalthcrm heparan sulfate + H+ + UDP  (Golgi apparatus)
   Genes: B3GNT3

42. HMR_8251, EC 2.4.1.-
   galgalthcrm heparan sulfate + UDP-galactose → galgalgalthcrm heparan sulfate + H+ + UDP  (Golgi apparatus)
   Genes: B3GNT3

43. HMR_8165, EC 2.4.1.92
   LacCer pool + UDP-N-acetyl-D-galactosamine → GA2 + H+ + UDP  (Golgi apparatus)
   Genes: B4GALNT1

44. HMR_8166, EC 2.4.1.62
   GA2 + UDP-galactose → GA1 + H+ + UDP  (Golgi apparatus)
   Genes: B3GALT4

45. HMR_8167, EC 2.4.99.4
   CMP-N-acetylneuraminate + GA1 → CMP + GM1b + H+  (Golgi apparatus)
   Genes: ST3GAL1 or ST3GAL4 or ST3GAL2

46. HMR_8168, EC 2.4.99.-, 2.4.99.7
   CMP-N-acetylneuraminate + GM1b → CMP + GD1alpha + H+  (Golgi apparatus)
   Genes: ST6GALNAC5 or ST6GALNAC4 or ST6GALNAC6

47. HMR_8169, EC 2.4.99.-
   CMP-N-acetylneuraminate + GD1alpha → CMP + GT1aalpha + H+  (Golgi apparatus)
   Genes: ST6GALNAC2

48. HMR_8170, EC 2.4.99.-
   CMP-N-acetylneuraminate + GT1aalpha → CMP + GQ1balpha + H+  (Golgi apparatus)
   Genes: ST6GALNAC2

49. HMR_8171, EC 2.4.99.-
   CMP-N-acetylneuraminate + GM1b → CMP + GD1c + H+  (Golgi apparatus)
   Genes: ST8SIA5

50. HMR_8172, EC 2.4.99.-
   CMP-N-acetylneuraminate + GA2 → CMP + GM2alpha + H+  (Golgi apparatus)
   Genes: ST6GALNAC2

51. HMR_8173, EC 2.4.1.-
   GM2alpha + UDP-galactose → GM1alpha + H+ + UDP  (Golgi apparatus)
   Genes: B3GNT3

52. HMR_8174, EC 2.4.99.-
   CMP-N-acetylneuraminate + GM1alpha → CMP + GD1beta + H+  (Golgi apparatus)
   Genes: ST6GALNAC2

53. HMR_8184, EC 2.4.99.9
   CMP-N-acetylneuraminate + LacCer pool → CMP + GM3 + H+  (Golgi apparatus)
   Genes: ST3GAL5

54. HMR_8179
   CMP-N-acetylneuraminate + GM3 → CMP + GD3 + H+  (Golgi apparatus)
   Genes: ST8SIA1

55. HMR_8180, EC 2.4.99.-
   CMP-N-acetylneuraminate + GD3 → CMP + GT3 + H+  (Golgi apparatus)
   Genes: ST8SIA5

56. HMR_8192, EC 2.4.1.92
   GT3 + UDP-N-acetyl-D-galactosamine → GT2 + H+ + UDP  (Golgi apparatus)
   Genes: B4GALNT1

57. HMR_8187, EC 2.4.1.62
   GT2 + UDP-galactose → GT1c + H+ + UDP  (Golgi apparatus)
   Genes: B3GALT4

58. HMR_8176, EC 2.4.99.-
   CMP-N-acetylneuraminate + GT1c → CMP + GQ1c + H+  (Golgi apparatus)
   Genes: ST6GALNAC2

59. HMR_8177, EC 2.4.99.-
   CMP-N-acetylneuraminate + GQ1c → CMP + GP1c + H+  (Golgi apparatus)
   Genes: ST6GALNAC2

60. HMR_8183, EC 2.4.99.-
   CMP-N-acetylneuraminate + GQ1c → CMP + GP1calpha + H+  (Golgi apparatus)
   Genes: ST8SIA5

61. HMR_8228
   acetyl-CoA + GT3 → 9-O-acetylated-GT3 + CoA  (Golgi apparatus)
   Genes: SLC33A1

62. HMR_8191, EC 2.4.1.92
   GD3 + UDP-N-acetyl-D-galactosamine → GD2 + H+ + UDP  (Golgi apparatus)
   Genes: B4GALNT1

63. HMR_8186, EC 2.4.1.62
   GD2 + UDP-galactose → GD1b + H+ + UDP  (Golgi apparatus)
   Genes: B3GALT4

64. HMR_8189, EC 2.4.99.4
   CMP-N-acetylneuraminate + GD1b → CMP + GT1b + H+  (Golgi apparatus)
   Genes: ST3GAL1 or ST3GAL4 or ST3GAL2

65. HMR_8178, EC 2.4.99.-
   CMP-N-acetylneuraminate + GT1b → CMP + GQ1balpha + H+  (Golgi apparatus)
   Genes: ST6GALNAC6

66. HMR_8181, EC 2.4.99.-
   CMP-N-acetylneuraminate + GT1b → CMP + GQ1b + H+  (Golgi apparatus)
   Genes: ST8SIA5

67. HMR_8226
   acetyl-CoA + GD3 → 9-O-acetylated-GD3 + CoA  (Golgi apparatus)
   Genes: SLC33A1

68. HMR_8190, EC 2.4.1.92
   GM3 + UDP-N-acetyl-D-galactosamine → GM2 + UDP  (Golgi apparatus)
   Genes: B4GALNT1

69. HMR_8185, EC 2.4.1.62
   GM2 + UDP-galactose → GM1 + UDP  (Golgi apparatus)
   Genes: B3GALT4

70. HMR_8188, EC 2.4.99.4
   CMP-N-acetylneuraminate + GM1 → CMP + GD1a  (Golgi apparatus)
   Genes: ST3GAL1 or ST3GAL4 or ST3GAL2

71. HMR_8175, EC 2.4.99.-
   CMP-N-acetylneuraminate + GD1a → CMP + GT1aalpha + H+  (Golgi apparatus)
   Genes: ST6GALNAC6

72. HMR_8182, EC 2.4.99.-
   CMP-N-acetylneuraminate + GD1a → CMP + GT1a + H+  (Golgi apparatus)
   Genes: ST8SIA5

73. HMR_8201, EC 3.2.1.49
   alpha-GalNAc-globoside + H+ + UDP → globoside + UDP-N-acetyl-D-galactosamine  (lysosome)
   Genes: NAGA

74. HMR_8206, EC 2.8.2.11
   D-galactosyl-N-acylsphingosine + PAPS → H+ + PAP + sulfatide galactocerebroside  (Golgi apparatus)
   Genes: GAL3ST1

75. HMR_8209
   H2O + sulfatide galactocerebroside → D-galactosyl-N-acylsphingosine + H+ + sulfate  (lysosome)
   Genes: ARSA

76. HMR_8210, EC 3.2.1.46
   D-galactosyl-N-acylsphingosine + H2O → ceramide pool + galactose  (lysosome)
   Genes: GALC

77. HMR_8211
   ceramide pool + H+ + H2O → fatty acid-LD-TG1 pool + sphingosine  (lysosome)
   Genes: ASAH1

78. N-Acylsphingosine Amidohydrolase, EC 3.5.1.23
   ceramide pool + H2O → sphingosine + R Total  (lysosome)
   Genes: ASAH1
   Evidence: PMID 8955159

79. HMR_8217, EC 3.2.1.22
   digalactosylceramide + H2O → D-galactosyl-N-acylsphingosine + galactose  (lysosome)
   Genes: GLA

80. HMR_8224
   acetyl-CoA + GD3 → 9-O-acetylated-GD3 + CoA  (cytosol)
   Genes: SLC33A1

81. HMR_8227
   acetyl-CoA + GT3 → 9-O-acetylated-GT3 + CoA  (cytosol)
   Genes: SLC33A1

82. HMR_8233, EC 3.1.3.-
   H2O + sphinganine-1-phosphate → Pi + sphinganine  (endoplasmic reticulum)
   Genes: SGPP1

83. HMR_8235, EC 3.1.3.-
   H2O + sphingosine-1-phosphate → Pi + sphingosine  (endoplasmic reticulum)
   Genes: SGPP1

84. HMR_8238, EC 4.1.2.27
   H2O + sphingosine-1-phosphate → ethanolamine-phosphate + H+ + palmitate  (endoplasmic reticulum)
   Genes: SGPL1

85. HMR_8248, EC 2.4.1.80
   ceramide pool + UDP-glucose → glucosylceramide pool + H+ + UDP  (endoplasmic reticulum)
   Genes: UGCG

86. HMR 0765, EC 2.4.1.-
   glucosylceramide pool + UDP-galactose → H+ + LacCer pool + UDP  (endoplasmic reticulum)
   Genes: GLT8D1 or B4GALT7 or PIGV or PIGB or POMGNT1 or B4GALT1 or UGGT2 or GALNT7 or B4GALT2 or PIGZ or B4GALT4 or STT3A or UGGT1 or PIGM or OGT or GBGT1 or B3GNT7 or B4GALT5 or B4GALT3 or B3GALNT2 or POGLUT1 or STT3B or MGAT5B or B3GNT2 or POFUT3 or QTGAL or B3GNT4 or B3GNT5 or B3GNT8 or B3GNT3 or B3GALT5 or B3GLCT or ENSG00000189366 or FUT4 or POFUT4 or B3GNT9
   Evidence: PMID 10856719

87. Beta-1, 4 N-Acetylgalactosaminyltransferase, EC 2.4.1.92
   UDP-N-acetyl-D-galactosamine + Galactosyl Glucosyl Ceramide → GA2 + H+ + UDP  (Golgi apparatus)
   Genes: B4GALNT1
   Evidence: PMID 1601877, 8702839

88. Alkaline Ceramidase 1 (Acer1) Or Alkaline Ceramidase 3 (Acer3)
   ceramide pool + H2O → sphingosine + R Total  (endoplasmic reticulum)
   Genes: ACER3

89. Alkaline Ceramidase 2 (Acer2) Or Alkaline Ceramidase 3 (Acer3)
   H2O + dihydroceramide pool → R Total + sphinganine  (Golgi apparatus)
   Genes: ACER3

90. Beta-Galactosidase, Lysosomal
   H2O + Ganglioside Gm1 → galactose + N-Acetyl-Beta-D-Galactosaminyl-(1->4)-[Alpha-N-Acetylneuraminosyl-(2->3)]-Beta-D-Galactosyl-Beta-D-Glucosyl-(1<->1)-Ceramide Anion  (lysosome)
   Genes: CTSA or GALNS or GLB1 or GM2A or PSAP or NEU1

91. Hexosaminidase A, Lysosomal
   H2O + N-Acetyl-Beta-D-Galactosaminyl-(1->4)-[Alpha-N-Acetylneuraminosyl-(2->3)]-Beta-D-Galactosyl-Beta-D-Glucosyl-(1<->1)-Ceramide Anion → GM3 + N-acetylgalactosamine  (lysosome)
   Genes: HEXB and GM2A and HEXA

92. Sialidase, Lysosomal (Neu1)
   GM3 + H2O → N-acetylneuraminate + Galactosyl Glucosyl Ceramide  (lysosome)
   Genes: CTSA and GALNS and GLB1 and NEU1

93. Beta-Galactosidase, Lysosomal
   H2O + GA1 → galactose + GA2  (lysosome)
   Genes: CTSA or GALNS or GLB1 or GM2A or PSAP or NEU1

94. Hexosaminidase A;Lysosomal Or Hexosaminidase B;Lysosomal
   H2O + GA2 → N-acetylgalactosamine + Galactosyl Glucosyl Ceramide  (lysosome)
   Genes: (HEXB and GM2A and HEXA) or (HEXB and GM2A)

95. Beta-Galactosidase, Lysosomal
   H2O + GD1b → galactose + GD2  (lysosome)
   Genes: GLB1

96. Hexosaminidase A, Lysosomal
   H2O + GD2 → N-acetylgalactosamine + GD3  (lysosome)
   Genes: HEXB and HEXA

97. Alpha-Galactosidase, Lysosomal
   globotriaosylceramide + H2O → galactose + Galactosyl Glucosyl Ceramide  (lysosome)
   Genes: GLA and PSAP

98. Sialidase, Plasma Membrane (Neu3)
   H2O + GD1a → N-acetylneuraminate + Ganglioside Gm1  (extracellular)
   Genes: NEU3

99. Sialidase, Plasma Membrane (Neu3)
   H2O + GD3 → N-acetylneuraminate + GM3  (extracellular)
   Genes: NEU3

100. Sialidase, Plasma Membrane (Neu3)
   H2O + GM3 → N-acetylneuraminate + Galactosyl Glucosyl Ceramide  (extracellular)
   Genes: NEU3

101. Beta-Galactosidase, Plasma Membrane
   H2O + Galactosyl Glucosyl Ceramide → galactose + glucosylceramide pool  (extracellular)
   Genes: GLB1

102. HMR_0766, EC 3.2.1.23
   galactose + glucosylceramide pool → H2O + LacCer pool  (extracellular)
   Genes: GLB1L or GLB1
   Evidence: PMID 12133002, 4475632, 5810070

103. Beta-Glucosidase, Plasma Membrane (Gba2)
   glucosylceramide pool + H2O → glucose + ceramide pool  (extracellular)
   Genes: GBA2

104. Sphingomyelin Synthase 2
   PC-LD pool + ceramide pool → 1,2-diacylglycerol-LD-TAG pool + SM pool  (extracellular)
   Genes: SGMS2

105. Sialidase, Plasma Membrane (Neu3)
   GQ1b + H2O → N-acetylneuraminate + GT1b  (extracellular)
   Genes: NEU3

106. Sialidase, Plasma Membrane (Neu3)
   H2O + GT1b → N-acetylneuraminate + GD1b  (extracellular)
   Genes: NEU3

107. Sialidase, Plasma Membrane (Neu3)
   H2O + GD1b → N-acetylneuraminate + Ganglioside Gm1  (extracellular)
   Genes: NEU3

108. Sialidase, Plasma Membrane (Neu3)
   H2O + GD2 → N-acetylneuraminate + N-Acetyl-Beta-D-Galactosaminyl-(1->4)-[Alpha-N-Acetylneuraminosyl-(2->3)]-Beta-D-Galactosyl-Beta-D-Glucosyl-(1<->1)-Ceramide Anion  (extracellular)
   Genes: NEU3

109. Hexosaminidase A, Plasma Membrane
   H2O + N-Acetyl-Beta-D-Galactosaminyl-(1->4)-[Alpha-N-Acetylneuraminosyl-(2->3)]-Beta-D-Galactosyl-Beta-D-Glucosyl-(1<->1)-Ceramide Anion → N-acetylgalactosamine + GM3  (extracellular)
   Genes: HEXB and GM2A and HEXA

110. Sialidase, Plasma Membrane (Neu3)
   H2O + GM1b → N-acetylneuraminate + GA1  (extracellular)
   Genes: NEU3

Genes: DEGS1, ACER3, ASAH1, SGMS2, SGMS1, SPTLC1, SPTLC2, SPTLC3, KDSR, SPHK2, DBP, SPHK1, PLPP1, LPIN2, LPIN3, LPIN1, PLPP2, PLPP3, SGPL1, CERS5, CERS2, CERS6, CERK, UGCG, GBA2, GBA1, GLT8D1, B4GALT7, PIGV, PIGB, POMGNT1, B4GALT1, UGGT2, GALNT7, B4GALT2, PIGZ, B4GALT4, STT3A, UGGT1, PIGM, OGT, GBGT1, B3GNT7, B4GALT5, B4GALT3, B3GALNT2, POGLUT1, STT3B, MGAT5B, B3GNT2, POFUT3, QTGAL, B3GNT4, B3GNT5, B3GNT8, B3GNT3, B3GALT5, B3GLCT, ENSG00000189366, FUT4, POFUT4, B3GNT9, GLB1L, GLB1, PLPPR2, PLPPR3, PLPP5, PLPP4, SMPD2, SMPD4, SMPD1, A4GALT, B3GALNT1, ST3GAL1, ST3GAL4, ST3GAL2, ST6GALNAC2, ST8SIA1, B4GALNT1, B3GALT4, ST6GALNAC5, ST6GALNAC4, ST6GALNAC6, ST8SIA5, ST3GAL5, NAGA, GAL3ST1, ARSA, GALC, GLA, SLC33A1, SGPP1, CTSA, GALNS, GM2A, PSAP, NEU1, HEXB, HEXA, NEU3